One subsystem of SRR9206305.asm1 (Gibbons-Lab/2021_microbiome_course_data), a genome-scale metabolic model of an organism or community that the file does not name: 15 reactions and 22 genes.
The model file names no subsystems; reactions are grouped by the subsystem or pathway that their identifiers have in BiGG, VMH, KEGG or MetaCyc, so a group may be only a fragment of its pathway.

1. Glucose 6-phosphate dehydrogenase, EC 1.1.1.363, 1.1.1.49
   D-Glucose 6-phosphate + NADP+ <=> 6-phospho-D-glucono-1,5-lactone + H+ + NADPH  (cytosol)
   Genes: k141_166_43
   Rhea 15841, 15842; KEGG R00835; MetaNetX MNXR99907

2. 6-phosphogluconolactonase, EC 3.1.1.31
   6-phospho-D-glucono-1,5-lactone + H2O => 6-Phospho-D-gluconate + H+  (cytosol)
   Genes: k141_103_32 or k141_166_42 or k141_166_43 or k141_186_46 or k141_227_3 or k141_70_21
   Rhea 12556, 12557; KEGG R02035; MetaNetX MNXR102539

3. 6-phosphogluconate dehydratase, EC 4.2.1.12
   6-Phospho-D-gluconate => 2-Dehydro-3-deoxy-D-gluconate 6-phosphate + H2O  (cytosol)
   Genes: k141_116_36
   Rhea 17277, 17278; KEGG R02036; MetaNetX MNXR97898

4. 2-dehydro-3-deoxy-phosphogluconate aldolase, EC 4.1.2.14, 4.1.2.55
   2-Dehydro-3-deoxy-D-gluconate 6-phosphate => Glyceraldehyde 3-phosphate + Pyruvate  (cytosol)
   Genes: k141_17_116
   Rhea 17089, 17090; KEGG R05605; MetaNetX MNXR97897

5. Transaldolase, EC 2.2.1.2
   Glyceraldehyde 3-phosphate + Sedoheptulose 7-phosphate <=> D-Erythrose 4-phosphate + D-Fructose 6-phosphate  (cytosol)
   Genes: k141_39_58
   Rhea 17053, 17054; KEGG R01827; MetaNetX MNXR104715

6. Sedoheptulose 1,7-bisphosphate D-glyceraldehyde-3-phosphate-lyase, EC 4.1.2.13
   Sedoheptulose 1,7-bisphosphate <=> Dihydroxyacetone phosphate + D-Erythrose 4-phosphate  (cytosol)
   Genes: k141_39_24
   Rhea 30167, 30168; KEGG R01829; MetaNetX MNXR99461

7. Transketolase, EC 2.2.1.1
   D-Erythrose 4-phosphate + D-Xylulose 5-phosphate <=> D-Fructose 6-phosphate + Glyceraldehyde 3-phosphate  (cytosol)
   Genes: k141_124_31 or k141_124_32 or k141_78_10 or (k141_124_31 and k141_124_32)
   Rhea 27626, 27627; KEGG R01830; MetaNetX MNXR104869

8. Transketolase, EC 2.2.1.1
   Alpha-D-Ribose 5-phosphate + D-Xylulose 5-phosphate <=> Glyceraldehyde 3-phosphate + Sedoheptulose 7-phosphate  (cytosol)
   Genes: k141_124_31 or k141_124_32 or k141_78_10 or (k141_124_31 and k141_124_32)
   MetaNetX MNXR104868

9. Phosphofructokinase (s7p), EC 2.7.1.11
   ATP + Sedoheptulose 7-phosphate => ADP + H+ + Sedoheptulose 1,7-bisphosphate  (cytosol)
   Genes: k141_119_1 or k141_184_26 or k141_70_39
   Rhea 31443, 31444; KEGG R01843; MetaNetX MNXR102510

10. Sedoheptulose-bisphosphatase, EC 3.1.3.11, 3.1.3.37
   H2O + Sedoheptulose 1,7-bisphosphate => Phosphate + Sedoheptulose 7-phosphate  (cytosol)
   Genes: k141_166_50
   Rhea 17461, 17462; KEGG R01845; MetaNetX MNXR104279

11. Phosphogluconate dehydrogenase, EC 1.1.1.351, 1.1.1.44
   6-Phospho-D-gluconate + NADP+ => CO2 + NADPH + D-Ribulose 5-phosphate  (cytosol)
   Genes: k141_166_44
   Rhea 10116, 10117; KEGG R01528; MetaNetX MNXR100389

12. Ribulose 5-phosphate 3-epimerase, EC 5.1.3.1
   D-Ribulose 5-phosphate <=> D-Xylulose 5-phosphate  (cytosol)
   Genes: k141_143_5
   Rhea 13677, 13678; KEGG R01529; MetaNetX MNXR104083

13. Ribose-5-phosphate isomerase, EC 5.3.1.6
   Alpha-D-Ribose 5-phosphate <=> D-Ribulose 5-phosphate  (cytosol)
   Genes: k141_260_5 or k141_78_11
   MetaNetX MNXR104084

14. Glucose 6 phosphate isomerase, EC 5.1.3.15, 5.3.1.9
   D-Glucose 6-phosphate <=> Beta D glucose 6 phosphate  (cytosol)
   Genes: k141_167_11
   MetaNetX MNXR99909

15. Beta-D-Glucose-6-phosphate NADP+ 1-oxoreductase, EC 1.1.1.363, 1.1.1.49
   Beta D glucose 6 phosphate + NADP+ => 6-phospho-D-glucono-1,5-lactone + H+ + NADPH  (cytosol)
   Genes: k141_166_43
   KEGG R02736; MetaNetX MNXR99903

Subsystem: Pentose phosphate pathway